One subsystem of MGYG000315127.gff (ParkinsonLab/ChickenGIT_modeling), a genome-scale metabolic model of an organism or community that the file does not name: 3 reactions and 1 gene.

- NAD + CoA + 3-Oxopropanoate => NADH + Acetyl-CoA + CO2 in the cytosol. 3-Oxopropanoate:NAD+ oxidoreductase (decarboxylating, CoA-acetylating) (EC 1.2.1.18), encoded by MGYG000315127_13_36934_38349.
- CoA + NADP + 3-Oxopropanoate => Acetyl-CoA + NADPH + CO2 in the cytosol. 3-Oxopropanoate:NADP+ oxidoreductase (decarboxylating, CoA-acetylating) (EC 1.2.1.18), encoded by MGYG000315127_13_36934_38349.
- CoA + NADP + 3-Oxopropanoate <=> H+ + NADPH + Malonyl-CoA in the cytosol. 3-oxopropanoate:NADP+ oxidoreductase (CoA-malonylating) (EC 1.2.1.18), encoded by MGYG000315127_13_36934_38349.

Subsystem: beta-alanine degradation II